One subsystem of Model Exported from COBRA Toolbox (hongzhonglu/yeast_GEM_multi_omics_analysis), a genome-scale metabolic model of Saccharomyces cerevisiae S288C: 4 reactions and 2 genes.

reaction | equation | compartment | EC | gene rule | PMID
H+ transport, mitochondrion-mitochondrial membrane | H+ (s_0799) ⇌ H+ (s_3094) | cytoplasm | - | - | -
glycerol 3-phosphate transport, mitochondrion-mitochondrial membrane | glycerol 3-phosphate (s_0770) ⇌ glycerol 3-phosphate (s_3218) | cytoplasm | - | - | -
phosphate transport, mitochondrion-mitochondrial membrane | phosphate (s_1326) ⇌ phosphate (s_3228) | cytoplasm | - | PIC2 or MIR1 | -
diphosphate transport, mitochondrion-mitochondrial membrane | diphosphate (s_0636) ⇌ diphosphate (s_3095) | cytoplasm | - | - | -

Genes: PIC2, MIR1

Subsystem: Transport [m, mm]